L-cysteine biosynthesis VII (from S-sulfo-L-cysteine) in Hyphomicrobium nitrativorans
Subsystem of Hyphomicrobium-nitrativorans (paromita98/RECONSTRUCTION-OF-GENOME-SCALE-METABOLIC-MODEL), a genome-scale metabolic model of Hyphomicrobium nitrativorans. It holds 4 reactions and 1 gene.

- Acetyl-CoA + L-Serine -> CoA + O-Acetyl-L-serine in the cytosol. acetyl-CoA:L-serine O-acetyltransferase (EC 2.3.1.30), encoded by NC_022997_1_2570666_2569911.
- 2 GSH + Insulin <-> Oxidized glutathione + Insulin dithiol in the cytosol. Glutathione:protein-disulfide oxidoreductase (EC 1.8.4.2), no gene assigned.
- Oxidized glutathione + Protein dithiol <-> 2 GSH + Protein disulfide in the cytosol. Glutathione:protein-disulfide oxidoreductase (EC 1.8.4.2), no gene assigned.
- 2 GSH + glutaredoxin (oxidized) <-> Oxidized glutathione + glutaredoxin (reduced) in the cytosol. glutaredoxin reductase (EC 1.8.4.2), no gene assigned.